Sulfur cycle - Methanobacterium congolense
KEGG pathway mcub01320
Organism: Methanobacterium congolense (Prokaryotes > Archaea > Methanobacteriota > Methanobacterium)
Derived from the reference map by orthology, which does not show that the pathway is active here.
Class: Pathway map

Sulfur is one of the six most common chemical elements CHNOPS that constitute living organisms. This map shows a biogeochemical cycle of sulfur compounds and how different microorganisms are responsible for chemical transformations under different environments including atmospheric, hydrospheric and lithospheric environments. Details of chemical reactions and responsible enzymes are shown in map00920 for Sulfur metabolism. Here chemical transformations are represented by KEGG modules, including sulfur reduction from elemental sulfur to hydrogen sulfide by sulfur-reducing bacteria and archaea, sulfide oxidation from hydrogen sulfide to elemental sulfur by sulfur-oxidizing phototrophs, sulfur oxidataion from thiosulfate to sulfate by sulfur-oxidizing chemotrophs, dissimilatory sulfate reduction by sulfate-reducing bacteria and archaea, and assimilatory sulfate reduction by both prokaryotes and eukaryotes excluding animals.

Reactions:
* 3'-Phosphoadenylyl sulfate => Sulfite. Thioredoxin + 3'-Phosphoadenylyl sulfate <=> Thioredoxin disulfide + Sulfite + Adenosine 3',5'-bisphosphate (R02021, EC 1.8.4.8). Catalysed by phosphoadenosine phosphosulfate reductase: MCBB_PMCBBP0007.
* Hydrogen sulfide => L-Cysteine. O-Acetyl-L-serine + Hydrogen sulfide <=> L-Cysteine + Acetate (R00897, EC 2.5.1.47). Catalysed by cysteine synthase: cysK1 (MCBB_1069).

Modules complete in this genome:
* Cysteine biosynthesis, serine => cysteine (M00021)
